Pathway: Quorum sensing - Ehrlichia ruminantium Gardel
KEGG pathway erg02024
Organism: Ehrlichia ruminantium Gardel (Prokaryotes > Bacteria > Alphaproteobacteria > Ehrlichia)
Genes are placed on KEGG's reference pathway by orthology. The organism may not use every step.
Class: Cellular Processes > Cellular community - prokaryotes

Quorum sensing (QS) is a regulatory system that allows bacteria to share information about cell density and adjust gene expression accordingly. All QS bacteria produce and release chemical signal molecules called autoinducers (AIs) that increase in concentration as a function of cell density. The most commonly studied AIs belong to one of the following three categories: acylated homoserine lactones, also referred to as AI-1, used by Gram-negative bacteria; peptide signals, used by Gram-positive bacteria; and AI-2, used by both Gram-negative and Gram-positive bacteria. QS can be divided into at least 4 steps: production of AIs by the bacterial cell; release of AIs, either actively or passively, into the surrounding environment; recognition of AIs by specific receptors; and leading to changes in gene regulation once they exceed a threshold concentration. The processes controlled by QS include virulence, competence, conjugation, antibiotic production, motility, sporulation, and biofilm formation.

## Genes
ribA (ERGA_CDS_00180): GTP cyclohydrolase II [K01497; EC 3.5.4.25]
ribD (ERGA_CDS_01070): Riboflavin biosynthesis protein ribD [K11752; EC 3.5.4.26, 1.1.1.193]
yidC (ERGA_CDS_03140): 60 kD inner-membrane protein [K03217]
ERGA_CDS_01590: Hypothetical protein [K03073]
ERGA_CDS_01100: Hypothetical protein [K03075]
secY (ERGA_CDS_06100): Preprotein translocase secY subunit [K03076]
ERGA_CDS_08130: Conserved hypothetical protein (may be related to translocase) [K03210]
secA (ERGA_CDS_09200): Preprotein translocase secA subunit [K03070; EC 7.4.2.8]
ftsY (ERGA_CDS_08930): Cell division protein ftsY homolog [K03110]
secB (ERGA_CDS_07740): Protein-export protein secB [K03071]
ffh (ERGA_CDS_05580): Signal recognition particle protein [K03106; EC 3.6.5.4]

## Compounds on the reference map, across all species
Oxygen; Orthophosphate; Sulfate; Succinate semialdehyde; 4-Aminobutanoate; L-Noradrenaline; L-Adrenaline; L-Fucose; N-Butyryl-L-homoserine lactone; N-(3-Oxooctanoyl)homoserine lactone; N-Heptanoylhomoserine lactone; N-(3-Hydroxy-7-cis-tetradecenoyl)homoserine lactone; 2-Heptyl-3-hydroxy-quinolone; AI-2; 3',5'-Cyclic diGMP; CAI-1; N-Acyl-L-homoserine lactone; cis-11-Methyl-2-dodecenoic acid; 2-Heptyl-4(1H)-quinolone; N-(4-Coumaroyl)-L-homoserine lactone; (4S)-4-Hydroxy-5-phosphooxypentane-2,3-dione; N-(3-Hydroxybutanoyl)-L-homoserine lactone; N-Hexanoyl-L-homoserine lactone; N-(3-Oxohexanoyl)-L-homoserine lactone; N-Octanoyl-L-homoserine lactone; N-3-Hydroxyoctanoyl-L-homoserine lactone; N-3-Oxo-dodecanoyl-L-homoserine lactone; cis-2-Dodecenoic acid; AIP-1; CSP; CSP; Blp; SHP2; SHP3; cCF10; iCF10; cAD1; iAD1; ComX pheromone; PhrA pentapeptide; PhrC pentapeptide; PhrE pentapeptide; PhrF pentapeptide; PhrG pentapeptide; PhrH pentapeptide; PhrK pentapeptide; NprX peptide; PapR peptide; AIP-2; AIP-3; AIP-4; AgrD peptide; AgrD1 peptide; GBAP; R-THMF
